Folate biosynthesis - Klebsiella pneumoniae 32192
KEGG pathway kpne00790
Organism: Klebsiella pneumoniae 32192 (Prokaryotes > Bacteria > Enterobacteria > Klebsiella)
Derived from the reference map by orthology, which does not show that the pathway is active here.
Class: Metabolism > Metabolism of cofactors and vitamins

Tetrahydrofolate biosynthesis, GTP => THF (module M00126, complete in this genome):
1. GTP => Formamidopyrimidine nucleoside triphosphate. GTP + H2O <=> Formamidopyrimidine nucleoside triphosphate (R00428, EC 3.5.4.16). Catalysed by GTP cyclohydrolase IA: folE (KU54_008135).
2. Formamidopyrimidine nucleoside triphosphate => 2,5-Diaminopyrimidine nucleoside triphosphate. Formamidopyrimidine nucleoside triphosphate + H2O <=> 2,5-Diaminopyrimidine nucleoside triphosphate + Formate (R05046, EC 3.5.4.16). Catalysed by GTP cyclohydrolase IA: folE.
3. 2,5-Diaminopyrimidine nucleoside triphosphate <=> 2,5-Diamino-6-(5'-triphosphoryl-3',4'-trihydroxy-2'-oxopentyl)-amino-4-oxopyrimidine (R05048, EC 3.5.4.16). Catalysed by GTP cyclohydrolase IA: folE.
4. 2,5-Diamino-6-(5'-triphosphoryl-3',4'-trihydroxy-2'-oxopentyl)-amino-4-oxopyrimidine => 7,8-Dihydroneopterin 3'-triphosphate. 7,8-Dihydroneopterin 3'-triphosphate + H2O <=> 2,5-Diamino-6-(5'-triphosphoryl-3',4'-trihydroxy-2'-oxopentyl)-amino-4-oxopyrimidine (R04639, EC 3.5.4.16). Catalysed by GTP cyclohydrolase IA: folE.
5. 7,8-Dihydroneopterin 3'-triphosphate => Dihydroneopterin phosphate. 7,8-Dihydroneopterin 3'-triphosphate + H2O <=> Dihydroneopterin phosphate + Diphosphate (R04638, EC 3.6.1.67). Catalysed by dihydroneopterin triphosphate diphosphatase: nudB (KU54_009405).
6. Dihydroneopterin phosphate => 7,8-Dihydroneopterin. Reaction R04621. No gene is listed for this step.
- Alternative to steps 5-6: 7,8-Dihydroneopterin 3'-triphosphate => 7,8-Dihydroneopterin. 7,8-Dihydroneopterin 3'-triphosphate + 3 H2O <=> 7,8-Dihydroneopterin + 3 Orthophosphate (R04620, EC 3.1.3.1). Catalysed by alkaline phosphatase: KU54_021140.
7. 7,8-Dihydroneopterin => 6-(Hydroxymethyl)-7,8-dihydropterin. 7,8-Dihydroneopterin <=> Glycolaldehyde + 6-(Hydroxymethyl)-7,8-dihydropterin (R03504, EC 4.1.2.25). Catalysed by 7,8-dihydroneopterin aldolase/epimerase/oxygenase: folB (KU54_003460).
8. 6-(Hydroxymethyl)-7,8-dihydropterin => 6-Hydroxymethyl-7,8-dihydropterin diphosphate. ATP + 6-(Hydroxymethyl)-7,8-dihydropterin <=> AMP + 6-Hydroxymethyl-7,8-dihydropterin diphosphate (R03503, EC 2.7.6.3). Catalysed by 2-amino-4-hydroxy-6-hydroxymethyldihydropteridine diphosphokinase: KU54_022155.
9. From the product of step 7: 6-(Hydroxymethyl)-7,8-dihydropterin => Dihydropteroate. 6-(Hydroxymethyl)-7,8-dihydropterin + 4-Aminobenzoate <=> Dihydropteroate + H2O (R03066, EC 2.5.1.15). Catalysed by dihydropteroate synthase: folP (KU54_002780); dihydropteroate synthase type 3: KU54_01050; dihydropteroate synthase type 1: KU54_01525.
10. From the product of step 8: 6-Hydroxymethyl-7,8-dihydropterin diphosphate => Dihydropteroate. 6-Hydroxymethyl-7,8-dihydropterin diphosphate + 4-Aminobenzoate <=> Diphosphate + Dihydropteroate (R03067, EC 2.5.1.15). Catalysed by dihydropteroate synthase: folP; dihydropteroate synthase type 3: KU54_01050; dihydropteroate synthase type 1: KU54_01525.
11. Dihydropteroate => Dihydrofolate. ATP + Dihydropteroate + L-Glutamate <=> ADP + Orthophosphate + Dihydrofolate (R02237, EC 6.3.2.12, 6.3.2.17). Catalysed by dihydrofolate synthase / folylpolyglutamate synthase: KU54_007535.
12. Dihydrofolate <=> Tetrahydrofolate. Tetrahydrofolate + NAD+ <=> Dihydrofolate + NADH + H+ (R00936, EC 1.5.1.3). Catalysed by dihydrofolate reductase: folA (KU54_022695); dihydromonapterin reductase / dihydrofolate reductase: KU54_014065; dihydrofolate reductase (trimethoprim resistance protein): KU54_01505. Alternatively: Tetrahydrofolate + NADP+ <=> Dihydrofolate + NADPH + H+ (R00939, EC 1.5.1.3). Catalysed by dihydrofolate reductase: folA; dihydromonapterin reductase / dihydrofolate reductase: KU54_014065; dihydrofolate reductase (trimethoprim resistance protein): KU54_01505.

PreQ1 biosynthesis, GTP => 7-Aminomethyl-7-deazaguanine (module M00988, complete in this genome):
1. GTP => Formamidopyrimidine nucleoside triphosphate. Reaction R00428 (folE), as in step 1 of module M00126.
2. Formamidopyrimidine nucleoside triphosphate => 2,5-Diaminopyrimidine nucleoside triphosphate. Reaction R05046 (folE), as in step 2 of module M00126.
3. 2,5-Diaminopyrimidine nucleoside triphosphate => 2,5-Diamino-6-(5'-triphosphoryl-3',4'-trihydroxy-2'-oxopentyl)-amino-4-oxopyrimidine. Reaction R05048 (folE), as in step 3 of module M00126.
4. 2,5-Diamino-6-(5'-triphosphoryl-3',4'-trihydroxy-2'-oxopentyl)-amino-4-oxopyrimidine => 7,8-Dihydroneopterin 3'-triphosphate. Reaction R04639 (folE), as in step 4 of module M00126.
5. 7,8-Dihydroneopterin 3'-triphosphate => 6-Carboxy-5,6,7,8-tetrahydropterin. 7,8-Dihydroneopterin 3'-triphosphate + H2O <=> 6-Carboxy-5,6,7,8-tetrahydropterin + Acetaldehyde + Triphosphate (R09959, EC 4.1.2.50). Catalysed by 6-pyruvoyltetrahydropterin/6-carboxytetrahydropterin synthase: KU54_005480.
6. 6-Carboxy-5,6,7,8-tetrahydropterin => 7-Carboxy-7-carbaguanine. 6-Carboxy-5,6,7,8-tetrahydropterin <=> 7-Carboxy-7-carbaguanine + Ammonia (R10002, EC 4.3.99.3). Catalysed by 7-carboxy-7-deazaguanine synthase: KU54_005475.
7. 7-Carboxy-7-carbaguanine => 7-Cyano-7-carbaguanine. 2 ATP + Ammonia + 7-Carboxy-7-carbaguanine <=> 2 AMP + 2 Diphosphate + 7-Cyano-7-carbaguanine (R09978, EC 6.3.4.20). Catalysed by 7-cyano-7-deazaguanine synthase: KU54_020735.
8. 7-Cyano-7-carbaguanine => 7-Aminomethyl-7-carbaguanine. 7-Aminomethyl-7-carbaguanine + 2 NADP+ <=> 7-Cyano-7-carbaguanine + 2 NADPH + 2 H+ (R07605, EC 1.7.1.13). Catalysed by 7-cyano-7-deazaguanine reductase: queF (KU54_005390).

Molybdenum cofactor biosynthesis, GTP => molybdenum cofactor (module M00880, complete in this genome):
1. GTP => (8S)-3',8-Cyclo-7,8-dihydroguanosine 5'-triphosphate. GTP + S-Adenosyl-L-methionine + Reduced acceptor <=> (8S)-3',8-Cyclo-7,8-dihydroguanosine 5'-triphosphate + 5'-Deoxyadenosine + L-Methionine + Acceptor (R09394, EC 4.1.99.22). Catalysed by GTP 3',8-cyclase: moaA (KU54_018215).
2. (8S)-3',8-Cyclo-7,8-dihydroguanosine 5'-triphosphate => Precursor Z. (8S)-3',8-Cyclo-7,8-dihydroguanosine 5'-triphosphate + H2O <=> Precursor Z + Diphosphate (R11372, EC 4.6.1.17). Catalysed by cyclic pyranopterin monophosphate synthase: moaC (KU54_018205).
3. Precursor Z => Molybdopterin. Precursor Z + 2 Thiocarboxy-[sulfur-carrier protein] <=> Molybdopterin + 2 Sulfur-carrier protein (R09395, EC 2.8.1.12). Catalysed by molybdopterin synthase catalytic subunit: moaE (KU54_018195).
4. Molybdopterin => Adenylated molybdopterin. ATP + Molybdopterin <=> Diphosphate + Adenylated molybdopterin (R09726, EC 2.7.7.75). Catalysed by molybdopterin adenylyltransferase: KU54_018210; molybdopterin adenylyltransferase: mogA (KU54_022890).
5. Adenylated molybdopterin => Molybdoenzyme molybdenum cofactor. Adenylated molybdopterin + Molybdate <=> Molybdoenzyme molybdenum cofactor + AMP + H2O (R09735, EC 2.10.1.1). Catalysed by molybdopterin molybdotransferase: KU54_017940.

Further reactions:
- GTP => 2,5-Diamino-6-(5-phospho-D-ribosylamino)pyrimidin-4(3H)-one. GTP + 4 H2O <=> Formate + 2,5-Diamino-6-(5-phospho-D-ribosylamino)pyrimidin-4(3H)-one + 2 Orthophosphate (R00425, EC 3.5.4.25). Catalysed by GTP cyclohydrolase II: ribA (KU54_015295).
- 7,8-Dihydroneopterin 3'-triphosphate => 6-Pyruvoyltetrahydropterin. 7,8-Dihydroneopterin 3'-triphosphate <=> 6-Pyruvoyltetrahydropterin + Triphosphate (R04286, EC 4.2.3.12). Catalysed by 6-pyruvoyltetrahydropterin/6-carboxytetrahydropterin synthase: KU54_005480.
- 7,8-Dihydroneopterin 3'-triphosphate <=> 7,8-Dihydromonapterin 3'-triphosphate (R11082, EC 5.1.99.7). Catalysed by D-erythro-7,8-dihydroneopterin triphosphate epimerase: folX (KU54_007605).
- 7,8-Dihydroneopterin => 7,8-Dihydroxanthopterin. 7,8-Dihydroneopterin + Oxygen <=> 7,8-Dihydroxanthopterin + Formate + Glycolaldehyde (R11037, EC 1.13.11.81). Catalysed by 7,8-dihydroneopterin aldolase/epimerase/oxygenase: folB.
- 7,8-Dihydroneopterin <=> 7,8-Dihydromonapterin (R11073, EC 5.1.99.8). Catalysed by 7,8-dihydroneopterin aldolase/epimerase/oxygenase: folB.
- 7,8-Dihydromonapterin => 5,6,7,8-Tetrahydromonapterin. 5,6,7,8-Tetrahydromonapterin + NADP+ <=> 7,8-Dihydromonapterin + NADPH + H+ (R11019, EC 1.5.1.50). Catalysed by dihydromonapterin reductase / dihydrofolate reductase: KU54_014065.
- Dihydrofolate <=> Folate. Dihydrofolate + NAD+ <=> Folate + NADH + H+ (R02235, EC 1.5.1.3). Catalysed by dihydrofolate reductase: folA; dihydrofolate reductase (trimethoprim resistance protein): KU54_01505.
- Folate => Tetrahydrofolate. Tetrahydrofolate + 2 NAD+ <=> Folate + 2 NADH + 2 H+ (R00937, EC 1.5.1.3). Catalysed by dihydrofolate reductase: folA; dihydrofolate reductase (trimethoprim resistance protein): KU54_01505.
- Tetrahydrofolate <=> THF-L-glutamate. ATP + Tetrahydrofolate + L-Glutamate <=> ADP + Orthophosphate + THF-L-glutamate (R00942, EC 6.3.2.17). Catalysed by dihydrofolate synthase / folylpolyglutamate synthase: KU54_007535.
- Folate => Tetrahydrofolate. Tetrahydrofolate + 2 NADP+ <=> Folate + 2 NADPH + 2 H+ (R00940, EC 1.5.1.3). Catalysed by dihydrofolate reductase: folA; dihydrofolate reductase (trimethoprim resistance protein): KU54_01505.
- Dihydrofolate <=> Folate. Dihydrofolate + NADP+ <=> Folate + NADPH + H+ (R02236, EC 1.5.1.3). Catalysed by dihydrofolate reductase: folA; dihydrofolate reductase (trimethoprim resistance protein): KU54_01505.
- 7,8-Dihydrobiopterin => Tetrahydrobiopterin. Tetrahydrobiopterin + NADP+ <=> 7,8-Dihydrobiopterin + NADPH + H+ (R11765, EC 1.5.1.3). Catalysed by dihydrofolate reductase: folA.
- Molybdoenzyme molybdenum cofactor => Guanylyl molybdenum cofactor. Molybdoenzyme molybdenum cofactor + GTP <=> Guanylyl molybdenum cofactor + Diphosphate (R11581, EC 2.7.7.77). Catalysed by molybdenum cofactor guanylyltransferase: mobA (KU54_026695).
- Chorismate => 4-Amino-4-deoxychorismate. Chorismate + L-Glutamine <=> 4-Amino-4-deoxychorismate + L-Glutamate (R01716, EC 2.6.1.85). Catalysed by para-aminobenzoate synthetase component II: KU54_001905; para-aminobenzoate synthetase component I: pabB (KU54_009685).
- 4-Amino-4-deoxychorismate => 4-Aminobenzoate. 4-Amino-4-deoxychorismate <=> 4-Aminobenzoate + Pyruvate (R05553, EC 4.1.3.38). Catalysed by 4-amino-4-deoxychorismate lyase: KU54_016290.
- THF-polyglutamate <=> THF-polyglutamate. ATP + THF-polyglutamate(n) + L-Glutamate <=> ADP + Orthophosphate + THF-polyglutamate(n+1) (R04241, EC 6.3.2.17). Catalysed by dihydrofolate synthase / folylpolyglutamate synthase: KU54_007535.

Modules complete in this genome:
- Tetrahydrofolate biosynthesis, GTP => THF (M00126)
- Molybdenum cofactor biosynthesis, GTP => molybdenum cofactor (M00880)
- PreQ1 biosynthesis, GTP => 7-Aminomethyl-7-deazaguanine (M00988)
